Microbial metabolism in diverse environments - Idiomarina sp. OXR-189
KEGG pathway idx01120
Organism: Idiomarina sp. OXR-189 (Prokaryotes > Bacteria > other Gammaproteobacteria > Idiomarina)
Projected from a reference pathway through KEGG orthologs, so not all of it need apply to this organism.
Only part of this genome's gene assignments is listed here.
Class: Pathway map

## Reactions
* Acetyl-CoA <=> Malonyl-CoA. ATP + Acetyl-CoA + HCO3- <=> ADP + Orthophosphate + Malonyl-CoA (R00742, EC 6.4.1.2). Catalysed by acetyl-CoA carboxylase, biotin carboxylase subunit: accC (UM402_11185).
* Succinate <=> Fumarate. Quinone + Succinate <=> Hydroquinone + Fumarate (R02164, EC 1.3.5.1). Catalysed by succinate dehydrogenase flavoprotein subunit: sdhA (UM402_07800).
* Succinate <=> Succinyl-CoA. ATP + Succinate + CoA <=> ADP + Orthophosphate + Succinyl-CoA (R00405, EC 6.2.1.5). Catalysed by succinyl-CoA synthetase alpha subunit: sucD (UM402_07775); succinyl-CoA synthetase beta subunit: sucC (UM402_07780).
* D-Glyceraldehyde 3-phosphate + Glycerone phosphate <=> D-Fructose 1,6-bisphosphate. D-Fructose 1,6-bisphosphate <=> Glycerone phosphate + D-Glyceraldehyde 3-phosphate (R01068, EC 4.1.2.13). Catalysed by fructose-bisphosphate aldolase, class II: fba (UM402_10790).
* D-Erythrose 4-phosphate + Glycerone phosphate <=> Sedoheptulose 1,7-bisphosphate. Sedoheptulose 1,7-bisphosphate <=> Glycerone phosphate + D-Erythrose 4-phosphate (R01829, EC 4.1.2.13). Catalysed by fructose-bisphosphate aldolase, class II: fba.
* Acetate <=> Acetyl-CoA. ATP + Acetate + CoA <=> AMP + Diphosphate + Acetyl-CoA (R00235, EC 6.2.1.1). Catalysed by acetyl-CoA synthetase: acs (UM402_03125).
* Oxaloacetate <=> Phosphoenolpyruvate. ATP + Oxaloacetate <=> ADP + Phosphoenolpyruvate + CO2 (R00341, EC 4.1.1.49). Catalysed by phosphoenolpyruvate carboxykinase (ATP): pckA (UM402_01495).
* 2-Methylcitrate <=> 2-Methyl-trans-aconitate. 2-Methylcitrate <=> 2-Methyl-trans-aconitate + H2O (R11263, EC 4.2.1.117). Catalysed by 2-methylcitrate dehydratase (2-methyl-trans-aconitate forming): acnD (UM402_07400).
* Pyruvate <=> Phosphoenolpyruvate. ATP + Pyruvate <=> ADP + Phosphoenolpyruvate (R00200, EC 2.7.1.40). Catalysed by pyruvate kinase: pyk (UM402_06620).
* Pyruvate <=> Acetyl-CoA. Pyruvate + CoA + NAD+ <=> Acetyl-CoA + CO2 + NADH + H+ (R00209, EC 1.2.1.104). Catalysed by dihydrolipoyl dehydrogenase: lpdA (UM402_02410).
* 2-Oxoglutarate <=> Succinyl-CoA. 2-Oxoglutarate + CoA + NAD+ <=> Succinyl-CoA + CO2 + NADH + H+ (R08549, EC 1.2.1.105). Catalysed by dihydrolipoyl dehydrogenase: lpdA.
* L-Glutamate <=> L-Glutamyl-tRNA(Glu). tRNA(Glu) + L-Glutamate + ATP <=> L-Glutamyl-tRNA(Glu) + Diphosphate + AMP (R05578, EC 6.1.1.17). Catalysed by glutamyl-tRNA synthetase: gltX (UM402_08820).
* L-Glutamyl-tRNA(Glu) <=> (S)-4-Amino-5-oxopentanoate. L-Glutamyl-tRNA(Glu) + NADPH + H+ <=> (S)-4-Amino-5-oxopentanoate + tRNA(Glu) + NADP+ (R04109, EC 1.2.1.70). Catalysed by glutamyl-tRNA reductase: hemA (UM402_05100).
* D-Ribose 5-phosphate <=> 5-Phospho-alpha-D-ribose 1-diphosphate. ATP + D-Ribose 5-phosphate <=> AMP + 5-Phospho-alpha-D-ribose 1-diphosphate (R01049, EC 2.7.6.1). Catalysed by ribose-phosphate pyrophosphokinase: UM402_05085.
* 4-Maleylacetoacetate <=> 4-Fumarylacetoacetate (R03181, EC 5.2.1.2). Catalysed by maleylacetoacetate isomerase: maiA (UM402_06070).
* S-(Hydroxymethyl)glutathione <=> S-Formylglutathione. S-(Hydroxymethyl)glutathione + NAD+ <=> S-Formylglutathione + NADH + H+ (R06983, EC 1.1.1.284). Catalysed by S-(hydroxymethyl)glutathione dehydrogenase / alcohol dehydrogenase: UM402_08840.
* Ethanol <=> Acetaldehyde. Ethanol + NAD+ <=> Acetaldehyde + NADH + H+ (R00754, EC 1.1.1.1). Catalysed by S-(hydroxymethyl)glutathione dehydrogenase / alcohol dehydrogenase: UM402_08840.
* D-Fructose 1-phosphate <=> Glycerone phosphate. D-Fructose 1-phosphate <=> Glycerone phosphate + D-Glyceraldehyde (R02568, EC 4.1.2.13). Catalysed by fructose-bisphosphate aldolase, class II: fba.
* D-Glucose 1-phosphate <=> alpha-D-Glucose 6-phosphate (R00959, EC 5.4.2.2). Catalysed by phosphoglucomutase: pgm (UM402_07615).
* 2,3,4,5-Tetrahydrodipicolinate <=> (2S,4S)-4-Hydroxy-2,3,4,5-tetrahydrodipicolinate. 2,3,4,5-Tetrahydrodipicolinate + NAD+ + H2O <=> (2S,4S)-4-Hydroxy-2,3,4,5-tetrahydrodipicolinate + NADH + H+ (R04198, EC 1.17.1.8). Catalysed by 4-hydroxy-tetrahydrodipicolinate reductase: dapB (UM402_04785).
* 2,3,4,5-Tetrahydrodipicolinate <=> (2S,4S)-4-Hydroxy-2,3,4,5-tetrahydrodipicolinate. 2,3,4,5-Tetrahydrodipicolinate + NADP+ + H2O <=> (2S,4S)-4-Hydroxy-2,3,4,5-tetrahydrodipicolinate + NADPH + H+ (R04199, EC 1.17.1.8). Catalysed by 4-hydroxy-tetrahydrodipicolinate reductase: dapB.
* 2,3,4,5-Tetrahydrodipicolinate <=> N-Succinyl-2-L-amino-6-oxoheptanedioate. Succinyl-CoA + 2,3,4,5-Tetrahydrodipicolinate + H2O <=> CoA + N-Succinyl-2-L-amino-6-oxoheptanedioate (R04365, EC 2.3.1.117). Catalysed by 2,3,4,5-tetrahydropyridine-2,6-dicarboxylate N-succinyltransferase: dapD (UM402_05495).
* trans-3-Chloro-2-propene-1-ol <=> trans-3-Chloroallyl aldehyde. trans-3-Chloro-2-propene-1-ol + NAD+ <=> trans-3-Chloroallyl aldehyde + NADH + H+ (R05233, EC 1.1.1.1). Catalysed by S-(hydroxymethyl)glutathione dehydrogenase / alcohol dehydrogenase: UM402_08840.
* cis-3-Chloro-2-propene-1-ol <=> cis-3-Chloroallyl aldehyde. cis-3-Chloro-2-propene-1-ol + NAD+ <=> cis-3-Chloroallyl aldehyde + NADH + H+ (R05234, EC 1.1.1.1). Catalysed by S-(hydroxymethyl)glutathione dehydrogenase / alcohol dehydrogenase: UM402_08840.
* 1-Hydroxymethylnaphthalene <=> 1-Naphthaldehyde. 1-Hydroxymethylnaphthalene + NAD+ <=> 1-Naphthaldehyde + NADH + H+ (R06917, EC 1.1.1.1). Catalysed by S-(hydroxymethyl)glutathione dehydrogenase / alcohol dehydrogenase: UM402_08840.
* (2-Naphthyl)methanol <=> 2-Naphthaldehyde. (2-Naphthyl)methanol + NAD+ <=> 2-Naphthaldehyde + NADH + H+ (R06927, EC 1.1.1.1). Catalysed by S-(hydroxymethyl)glutathione dehydrogenase / alcohol dehydrogenase: UM402_08840.
